One subsystem of EMBL GEMs Roseburia intestinalis L1 82, a genome-scale metabolic model of Roseburia intestinalis L1 82: 24 reactions and 18 genes.
The model file names no subsystems; reactions are grouped by the subsystem or pathway that their identifiers have in BiGG, VMH, KEGG or MetaCyc, so a group may be only a fragment of its pathway.

reaction | equation | compartment | EC | gene rule | PMID
Calcium / sodium antiporter (1:1) | Calcium [cytosol] + Sodium [periplasm] <=> Sodium [cytosol] + Calcium [periplasm] | several | - | WP_006857120.1 | -
Chloride transport out via proton antiport (2:1) (periplasm) | H+ [cytosol] + 2 Chloride [periplasm] => 2 Chloride [cytosol] + H+ [periplasm] | several | - | WP_015560737.1 or WP_044999407.1 | -
Iron (II) transport via ABC system (periplasm) | ATP [cytosol] + H2O [cytosol] + Fe2+ [periplasm] => ADP [cytosol] + Fe2+ [cytosol] + H+ [cytosol] + Phosphate [cytosol] | several | - | WP_006856087.1 | -
Iron (+2) transport in via permease (no H+) | Fe2+ [periplasm] => Fe2+ [cytosol] | several | - | WP_006858850.1 | -
Potassium transport in via proton symport (periplasm) | H+ [periplasm] + Potassium [periplasm] => H+ [cytosol] + Potassium [cytosol] | several | - | WP_006857869.1 | -
Magnesium (Mg+2) ABC transporter (ubtake, periplasm) | ATP [cytosol] + H2O [cytosol] + Magnesium [periplasm] => ADP [cytosol] + H+ [cytosol] + Magnesium [cytosol] + Phosphate [cytosol] | several | 3.6.3.2 | WP_006856249.1 | -
Manganese transport in via permease (no H+) | Mn2+ [periplasm] => Mn2+ [cytosol] | several | - | WP_006858850.1 | -
Molybdate transport via ABC system (periplasm) | ATP [cytosol] + H2O [cytosol] + Molybdate [periplasm] => ADP [cytosol] + H+ [cytosol] + Molybdate [cytosol] + Phosphate [cytosol] | several | 3.6.3.29 | (WP_006856324.1 and WP_006859346.1 and WP_044998766.1) or (WP_006856322.1 and WP_006856324.1 and WP_006856325.1 and WP_044998766.1) | -
Nitrious oxide transport (diffusion) | Nitrous oxide [periplasm] <=> Nitrous oxide [cytosol] | several | - | none (spontaneous) | -
Ammonia reversible transport (periplasm) | Ammonium [periplasm] <=> Ammonium [cytosol] | several | - | none (spontaneous) | -
Phosphate transport via ABC system (uptake, periplasm) | ATP [cytosol] + H2O [cytosol] + Phosphate [periplasm] => ADP [cytosol] + H+ [cytosol] + 2 Phosphate [cytosol] | several | 3.6.3.27 | - | -
Sulfate transport in via proton symport (periplasm to cytoplasm) | H+ [periplasm] + Sulfate [periplasm] => H+ [cytosol] + Sulfate [cytosol] | several | - | WP_006858880.1 | -
Sulfate transport via ABC system (periplasm) | ATP [cytosol] + H2O [cytosol] + Sulfate [periplasm] => ADP [cytosol] + H+ [cytosol] + Phosphate [cytosol] + Sulfate [cytosol] | several | 3.6.3.25 | (WP_006856324.1 and WP_006859346.1 and WP_044998766.1) or (WP_006856322.1 and WP_006856324.1 and WP_006856325.1 and WP_044998766.1) | -
Thiosulfate transport via ABC system (periplasm) | ATP [cytosol] + H2O [cytosol] + Thiosulfate [periplasm] => ADP [cytosol] + H+ [cytosol] + Phosphate [cytosol] + Thiosulfate [cytosol] | several | 3.6.3.25 | (WP_006856324.1 and WP_006859346.1 and WP_044998766.1) or (WP_006856322.1 and WP_006856324.1 and WP_006856325.1 and WP_044998766.1) | -
Cadmium (Cd+2) ABC transporter (periplasm) | ATP [cytosol] + Cadmium [cytosol] + H2O [cytosol] => ADP [cytosol] + H+ [cytosol] + Phosphate [cytosol] + Cadmium [periplasm] | several | 3.6.3.46 | WP_015560429.1 | -
Cadmium (+2) transport in via permease (no H+) | Cadmium [periplasm] => Cadmium [cytosol] | several | - | WP_006858850.1 | -
Cobalt (Co+2) ABC transporter (periplasm) | ATP [cytosol] + Co2+ [cytosol] + H2O [cytosol] => ADP [cytosol] + H+ [cytosol] + Phosphate [cytosol] + Co2+ [periplasm] | several | - | WP_015560429.1 | -
Cobalt transport in via permease (no H+) | Co2+ [periplasm] => Co2+ [cytosol] | several | - | WP_006858850.1 | -
Copper (Cu+2) ABC transporter (periplasm) | ATP [cytosol] + Cu2+ [cytosol] + H2O [cytosol] => ADP [cytosol] + H+ [cytosol] + Phosphate [cytosol] + Cu2+ [periplasm] | several | 3.6.3.4 | WP_015560429.1 | -
Copper transport in via permease (no H+) | Cu2+ [periplasm] => Cu2+ [cytosol] | several | - | WP_006858850.1 | -
Nickle (Ni+2) ABC transporter (periplasm) | ATP [cytosol] + H2O [cytosol] + Nickel [cytosol] => ADP [cytosol] + H+ [cytosol] + Phosphate [cytosol] + Nickel [periplasm] | several | 3.6.3.24 | WP_015560429.1 | -
Nickel transport via ABC system (uptake, periplasm) | ATP [cytosol] + H2O [cytosol] + Nickel [periplasm] => ADP [cytosol] + H+ [cytosol] + Nickel [cytosol] + Phosphate [cytosol] | several | 3.6.3.24 | WP_006855947.1 and WP_006855948.1 and WP_015521121.1 | -
Zinc (Zn+2) ABC transporter, efflux (periplasm) | ATP [cytosol] + H2O [cytosol] + Zinc [cytosol] => ADP [cytosol] + H+ [cytosol] + Phosphate [cytosol] + Zinc [periplasm] | several | 3.6.3.5 | WP_006857814.1 or WP_015560429.1 | -
Zinc transport in via permease (no H+) | Zinc [periplasm] => Zinc [cytosol] | several | - | WP_006858850.1 | -

Genes: WP_006857120.1, WP_015560429.1, WP_006858850.1, WP_015560737.1, WP_044999407.1, WP_006856087.1, WP_006857869.1, WP_006856249.1, WP_006856324.1, WP_006859346.1, WP_044998766.1, WP_006856322.1, WP_006856325.1, WP_006855947.1, WP_006855948.1, WP_015521121.1, WP_006858880.1, WP_006857814.1

Subsystem: Inorganic Ion Transport and Metabolism